2_gapfilling_blastp (AuReMe/MeneVal): PWY-5386-1
Organism: an organism or community that the file does not name
3 reactions and 5 genes.

- (R)-S-lactoylglutathione ⇌ glutathione + methylglyoxal in the cytosol. Lactoylglutathione lyase, encoded by (c2044) or (c0225).
- (R)-S-lactoylglutathione + H2O → H+ + glutathione + (R)-lactate in the cytosol. Probable hydroxyacylglutathione hydrolase, encoded by (c0249) or (c1069).
- (R)-lactate + 2 an oxidized c-type cytochrome → pyruvate + 2 a reduced c-type cytochrome + 2 H+ in the cytosol. (R)-lactate:ferricytochrome-c 2-oxidoreductase, encoded by c2082.

Genes: c2082, c2044, c0225, c0249, c1069